Glycerolipid metabolism in Levilactobacillus spicheri DSM 15429
Subsystem of Lactobacillus spicheri DSM 15429 (Tjmoutinho/Lactobacillus), a genome-scale metabolic model of Levilactobacillus spicheri DSM 15429. It holds 4 reactions and 11 genes.
The model file names no subsystems; reactions are grouped by the subsystem or pathway that their identifiers have in BiGG, VMH, KEGG or MetaCyc, so a group may be only a fragment of its pathway.

1. glycerol:NAD+ 2-oxidoreductase (rxn00762_c), EC 1.1.1.6
   NAD + Glycerol <-> NADH + H+ + Glycerone  (cytosol)
   Genes: 1423805_._4_._peg_._1816 or 1423805_._4_._peg_._1816

2. ATP:glycerol 3-phosphotransferase (rxn00615_c), EC 2.7.1.30
   ATP + Glycerol <-> ADP + H+ + Glycerol-3-phosphate  (cytosol)
   Genes: 1423805_._4_._peg_._1658 or 1423805_._4_._peg_._2524

3. Glycerol:NAD+ oxidoreductase (rxn00763_c), EC 1.1.1.-, 1.1.1.1, 1.1.1.21
   NAD + Glycerol <-> NADH + H+ + D-Glyceraldehyde  (cytosol)
   Genes: 1423805_._4_._peg_._1211 or 1423805_._4_._peg_._1711 or 1423805_._4_._peg_._1818 or 1423805_._4_._peg_._2414 or 1423805_._4_._peg_._2520 or 1423805_._4_._peg_._665 or 1423805_._4_._peg_._901

4. propane-1,3-diol:NAD+ 1-oxidoreductase (rxn02235_c), EC 1.1.1.202
   NAD + 1,3-Propanediol <-> NADH + H+ + 3-Hydroxypropanal  (cytosol)
   Genes: 1423805_._4_._peg_._1118 or 1423805_._4_._peg_._1118